Pentose and glucuronate interconversions in Corynebacterium kroppenstedtii DSM 44385
Subsystem of AGORA2 Corynebacterium kroppenstedtii DSM 44385, a genome-scale metabolic model of Corynebacterium kroppenstedtii DSM 44385, version 2.01. It holds 5 reactions and 8 genes.

1. L-arabinitol:NADP oxidoreductase, EC 1.1.1.21
   L-arabinitol + NADP+ <=> L-arabinose + H+ + NADPH  (cytosol)
   Genes: g.2752.peg.1725 or g.2752.peg.1820 or g.2752.peg.1666 or g.2752.peg.1171
   MetaNetX MNXR757

2. L-arabinose isomerase, EC 5.3.1.4
   L-arabinose <=> L-Ribulose  (cytosol)
   Genes: g.2752.peg.212
   MetaNetX MNXR5440

3. L-ribulose-5-phosphate 3-epimerase, EC 5.1.3.22, 5.-.-.-
   L-Ribulose 5-phosphate <=> L-Xylulose 5-phosphate  (cytosol)
   Genes: 645127.4.1009_38.peg
   MetaNetX MNXR5347

4. UDPglucoseNAD+ oxidoreductase, EC 1.1.1.22
   H2O + 2 NAD+ + UDPglucose <=> 3 H+ + 2 NADH + UDP-D-glucuronate  (cytosol)
   Genes: g.2752.peg.1701
   MetaNetX MNXR70030

5. xylose isomerase, EC 5.3.1.5
   aldehydo-D-xylose <=> D-xylulose  (cytosol)
   Genes: g.2752.peg.1256
   MetaNetX MNXR93714